AGORA2 Streptococcus agalactiae FSL S3 170: Glyoxylate and dicarboxylate metabolism
Organism: Streptococcus agalactiae FSL S3 170
5 reactions and 8 genes.

1. 3-Ethylmalate glyoxylate-lyase (CoA-butanoylating) (EMGL)
   3-Ethylmalate + CoA + H+ <=> Butanoyl-CoA + glyoxylate + H2O  (cytosol)
   Genes: WP_000586353.1

2. Glycolate dehydrogenase (NAD) (GLYCLTDx), EC 1.1.1.26
   glyoxylate + H+ + NADH => glycolate + NAD+  (cytosol)
   Genes: (SAG0034_RS20770 and SAG0034_RS20770) or SAG0034_RS20770

3. Glycolate Dehydrogenase (NADP) (GLYCLTDy), EC 1.1.1.79
   glyoxylate + H+ + NADPH => glycolate + NADP+  (cytosol)
   Genes: SAG0034_RS20770 and SAG0034_RS20770

4. Glycoaldehyde:CO2 ligase (GCALDL), EC 4.1.1.40
   CO2 + glycolaldehyde => H+ + 3-hydroxypyruvate  (cytosol)
   Genes: SAG0034_RS13315 or QOR44_RS02390

5. hydroxypyruvate isomerase (HPYRI), EC 5.3.1.22
   3-hydroxypyruvate <=> 2-Hydroxy-3-oxopropanoate  (cytosol)
   Genes: WP_000686152.1 or WP_000974604.1 or WP_000152526.1 or WP_000686158.1

Genes: WP_000586353.1, SAG0034_RS13315, QOR44_RS02390, SAG0034_RS20770, WP_000686152.1, WP_000974604.1, WP_000152526.1, WP_000686158.1